Urea cycle in Escherichia coli EPEC C342 62
Subsystem of AGORA2 Escherichia coli EPEC C342 62, a genome-scale metabolic model of Escherichia coli EPEC C342 62, version 2.01. It holds 9 reactions and 19 genes.

reaction | equation | compartment | EC | gene rule | PMID
ACGS: N-acetylglutamate synthase | Acetyl-CoA + L-glutamate => N-acetyl-L-glutamate(2-) + CoA + H+ | cytosol | 2.3.1.1 | 766166.3.3619_1.peg | -
ACODAr: Acetylornithine deacetylase, reversible | N(2)-acetyl-L-ornithine + H2O <=> Acetate + Ornithine | cytosol | 3.5.1.14, 3.5.1.16 | 766166.3.1847_14.peg or 766166.3.2258_10.peg or 766166.3.3426_14.peg or 766166.3.4235_8.peg | -
GLYAMDTRc: Glycine Amidinotransferase, Cytosolic | L-arginine + Glycine <=> guanidinoacetic acid + Ornithine | cytosol | 2.1.4.1 | BE74_RS18370 or BE74_RS01895 or BE74_RS10130 or BE74_RS22615 | -
OCBT: ornithine carbamoyltransferase | Carbamoyl phosphate + Ornithine <=> L-citrulline + H+ + phosphate | cytosol | 2.1.3.3 | 766166.3.5218_21.peg | -
ORNDC: Ornithine Decarboxylase | H+ + Ornithine => CO2 + Putrescine | cytosol | 4.1.1.17 | (WP_001467580.1 or BE74_RS06855 or BE74_RS19330 or WP_001342032.1) or (BE74_RS07505 or WP_001120699.1) | -
SPMS: Spermidine Synthase | S-Adenosylmethioninamine + Putrescine => 5-Methylthioadenosine + H+ + Spermidine | cytosol | 2.5.1.16 | BE74_RS22085 | -
AGPR: N-acetyl-g-glutamyl-phosphate reductase | 2-acetamido-5-oxopentanoate + NADP+ + phosphate <=> N-acetyl-L-gamma-glutamyl phosphate(3-) + H+ + NADPH | cytosol | 1.2.1.38 | 766166.3.4882.peg | -
G5SADs: L-Glutamate 5-Semialdehyde Dehydratase (Spontaneous) | L-Glutamate 5-semialdehyde => 1-Pyrroline-5-carboxylate + H2O + H+ | cytosol | - | - | -
r0156: L-Glutamine:Pyruvate Aminotransferase | L-glutamine + Pyruvate => 2-oxoglutaramate + L-alanine | cytosol | 2.6.1.15 | WP_000069211.1 | -

Genes: 766166.3.3619_1.peg, 766166.3.1847_14.peg, 766166.3.2258_10.peg, 766166.3.3426_14.peg, 766166.3.4235_8.peg, 766166.3.4882.peg, BE74_RS18370, BE74_RS01895, BE74_RS10130, BE74_RS22615, 766166.3.5218_21.peg, WP_001467580.1, BE74_RS06855, BE74_RS19330, WP_001342032.1, BE74_RS07505, WP_001120699.1, BE74_RS22085, WP_000069211.1